# Streptomycin biosynthesis - Xanthomonas campestris pv. campestris 8004
KEGG pathway xcb00521
Organism: Xanthomonas campestris pv. campestris 8004 (Prokaryotes > Bacteria > other Gammaproteobacteria > Xanthomonas)
Genes are placed on KEGG's reference pathway by orthology. The organism may not use every step.
Class: Metabolism > Biosynthesis of other secondary metabolites

Streptomycin is an aminocyclitol-aminoglycoside antibiotic produced by Streptomyces griseus. Streptomycin consists of aminocyclitol (streptidine), 6-deoxyhexose (streptose), and N-methyl-L-glucosamine moieties, which are formed by independent biosynthetic pathways. All of the moieties are derived from D-glucose. The streptidine moiety is synthesized via myo-inositol, which is then oxidized at C-1 and transaminated to give scyllo-inosamine. After phosphorylation, the compound is transamidinated by arginine. The same procedure is repeated at the C-3 position. The streptose moiety is made from D-glucose via a dTDP-glucose pathway. The exact biosynthetic route for the N-methyl-L-glucosamine moiety is unknown, though the biosynthetic gene cluster have been proposed.

dTDP-L-Rha biosynthesis, Glc-1P => dTDP-L-Rha (module M00793, complete in this genome):
(1) D-Glucose 1-phosphate => dTDP-glucose. dTTP + D-Glucose 1-phosphate <=> Diphosphate + dTDP-glucose (R02328, EC 2.7.7.24). Catalysed by glucose-1-phosphate thymidylyltransferase: XC_3612.
(2) dTDP-glucose => dTDP-4-oxo-6-deoxy-D-glucose. dTDP-glucose <=> dTDP-4-oxo-6-deoxy-D-glucose + H2O (R06513, EC 4.2.1.46). Catalysed by dTDP-glucose 4,6-dehydratase: XC_3613.
(3) dTDP-4-oxo-6-deoxy-D-glucose <=> dTDP-4-dehydro-beta-L-rhamnose (R06514, EC 5.1.3.13). Catalysed by dTDP-4-dehydrorhamnose 3,5-epimerase: XC_2171, XC_3611.
(4) dTDP-4-dehydro-beta-L-rhamnose => dTDP-L-rhamnose. dTDP-L-rhamnose + NADP+ <=> dTDP-4-dehydro-beta-L-rhamnose + NADPH + H+ (R02777, EC 1.1.1.133). Catalysed by dTDP-4-dehydrorhamnose reductase: XC_3610.

Further reactions:
* D-Glucose 1-phosphate <=> D-Glucose 6-phosphate (R08639, EC 5.4.2.2). Catalysed by phosphomannomutase / phosphoglucomutase: phosphoglucomutase (XC_3608), XC_3941.
* 1D-myo-Inositol 3-phosphate => myo-Inositol. 1D-myo-Inositol 3-phosphate + H2O <=> myo-Inositol + Orthophosphate (R01187, EC 3.1.3.25). Catalysed by myo-inositol-1(or 4)-monophosphatase: XC_1838.
* D-Glucose => D-Glucose 6-phosphate. ATP + D-Glucose <=> ADP + D-Glucose 6-phosphate (R00299, EC 2.7.1.2). Catalysed by glucokinase: XC_1976, XC_1166, XC_1223.

Modules complete in this genome:
* dTDP-L-Rha biosynthesis, Glc-1P => dTDP-L-Rha (M00793)
